One subsystem of blankName (saracardoso/Metabolic_Models), a genome-scale metabolic model of Homo sapiens: 32 reactions and 31 genes.

reaction | equation | compartment | EC | gene rule | PMID
MAR03986 | 2 chitin-component + H2O -> chitobiose | extracellular | - | CHIT1 or CHIA | 17267599 Closed in the default model.
MAR03988 | chitobiose + H2O -> 2 N-acetylglucosamine | lysosome | 3.2.1.52 | HEXB or HEXD or HEXA | 10481922, 2423070, 6219664, 758959
MAR04124 | H+ + UDP-glucuronate -> CO2 + UDP-xylose | endoplasmic reticulum | 4.1.1.35 | UXS1 | 11877387
MAR04494 | ATP + glucosamine -> ADP + glucosamine-6-phosphate + H+ | cytosol | 2.7.1.1 | GCK or HKDC1 or HK1 or HK2 or HK3 | 16906315, 7061426, 7150652, 8717435 Closed in the default model.
MAR04299 | glucosamine-6-phosphate + H2O -> fructose-6-phosphate + H+ + NH3 | cytosol | 3.5.99.6 | GNPDA1 or GNPDA2 | 10481053, 12965206, 14484386, 7577655
MAR04300 | fructose-6-phosphate + glutamine -> glucosamine-6-phosphate + glutamate | cytosol | 2.6.1.16 | GFPT2 or GFPT1 | 10806197, 1247594
MAR04628 | acetyl-CoA + glucosamine-6-phosphate -> CoA + H+ + N-acetylglucosamine-6-phosphate | cytosol | 2.3.1.4 | GNPNAT1 | 10777580, 13428743, 2390284
MAR04629 | H2O + N-acetylglucosamine-6-phosphate -> acetate + glucosamine-6-phosphate | cytosol | 3.5.1.25 | AMDHD2 or CEMP1 | -
MAR04631 | N-acetylglucosamine-6-phosphate -> N-acetylglucosamine-1-phosphate | cytosol | 5.4.2.3 | PGM3 | 11004509, 1149741
MAR04158 | H+ + N-acetylglucosamine-1-phosphate + UTP -> PPi + UDP-N-acetylglucosamine | cytosol | 2.7.7.23 | UAP1 or UAP1L1 | 6303311
MAR04159 | UDP-N-acetyl-D-galactosamine <-> UDP-N-acetylglucosamine | cytosol | 5.1.3.7 | GALE | 11841944, 2820646, 656081
MAR04526 | H2O + UDP-N-acetylglucosamine -> H+ + N-acetyl-D-mannosamine + UDP | cytosol | 5.1.3.14 | GNE | 10431835, 15748884, 3740419, 4337336, 5063602, 5417402, 9305887, 9305888
MAR04527 | N-acetyl-D-mannosamine <-> N-acetylglucosamine | cytosol | 5.1.3.8 | RENBP | 10502668, 11098137, 3977862, 3995085, 6303311, 9990133
MAR04524 | ATP + N-acetylglucosamine -> ADP + H+ + N-acetylglucosamine-6-phosphate | cytosol | 2.7.1.59 | NAGK | 10824116, 9523722
MAR04528 | ATP + N-acetyl-D-mannosamine -> ADP + H+ + N-acetylmannosamine-6-phosphate | cytosol | 2.7.1.60 | GNE | 10431835, 6303311
MAR04529 | H2O + N-acetylmannosamine-6-phosphate + PEP -> N-acetylneuraminate-9-phosphate + Pi | cytosol | 2.5.1.56, 2.5.1.57 | NANS | 10749855, 11886839, 3977862, 6093772
MAR04530 | H2O + N-acetylneuraminate-9-phosphate -> N-acetylneuraminate + Pi | cytosol | 3.1.3.29 | NANP | 16237198, 6093772, 6651781
MAR04531 | H+ + N-acetylneuraminate + NADH + O2 -> H2O + NAD+ + neungc | cytosol | 1.14.18.2 | - | 11522391, 12192086
MAR04532 | CMP-neuNGc + PPi <-> CTP + neungc | cytosol | 2.7.7.43 | CMAS | 1577759, 422125, 4288894, 4803836, 9689047
MAR08377 | CTP + N-acetylneuraminate -> CMP-N-acetylneuraminate + PPi | cytosol | 2.7.7.43 | CMAS | -
MAR08373 | N-acetyl-D-mannosamine + pyruvate <-> N-acetylneuraminate | cytosol | - | NPL | -
MAR04525 | H2O + UDP-N-acetylglucosamine -> H+ + N-acetyl-D-mannosamine + UDP | endoplasmic reticulum | 5.1.3.14 | GNE | 10431835, 15748884, 3740419, 4337336, 5063602, 5417402, 9305887, 9305888
MAR04533 | CMP-neuNGc + H2O + NAD+ -> CMP-N-acetylneuraminate + H+ + NADH + O2 | cytosol | 1.14.18.2 | - | 11211935, 2249689, 8112313 Closed in the default model.
MAR04534 | CMP-neuNGc + H2O + NADP+ -> CMP-N-acetylneuraminate + H+ + NADPH + O2 | cytosol | 1.14.18.2 | - | 10052592, 1964451, 2249689
MAR04536 | CMP-N-acetylneuraminate + PPi <-> CTP + N-acetylneuraminate | nucleus | 2.7.7.43 | CMAS | 6084482, 9689047
MAR08366 | ATP + N-acetylgalactosamine -> ADP + H+ + N-acetylgalactosamine-1-phosphate | cytosol | - | - | - Closed in the default model.
MAR08368 | H+ + N-acetylgalactosamine-1-phosphate + UTP -> PPi + UDP-N-acetyl-D-galactosamine | cytosol | - | - | - Closed in the default model.
MAR08367 | ITP + N-acetylgalactosamine -> H+ + IDP + N-acetylgalactosamine-1-phosphate | cytosol | - | - | - Closed in the default model.
MAR08371 | H2O + mannose-6-phosphate + PEP -> 3-deoxy-D-glycero-D-galacto-2-nonulosonic acid-9-phosphate + Pi | cytosol | - | NANS | -
MAR08372 | 3-deoxy-D-glycero-D-galacto-2-nonulosonic acid-9-phosphate + H2O -> 3-deoxy-D-glycero-D-galacto-2-nonulosonic acid + Pi | cytosol | - | - | -
MAR08375 | chitin-component + H2O -> N-acetylglucosamine | cytosol | 3.2.1.14 | MANSC1 or CHI3L1 or CHIT1 or CHIA | - Closed in the default model.
MAR08376 | chitin-component + H2O -> N-acetylglucosamine | extracellular | 3.2.1.14 | CHIA | - Closed in the default model.

Genes: CHIT1, CHIA, HEXB, HEXD, HEXA, UXS1, UAP1, UAP1L1, GALE, GNPDA1, GNPDA2, GFPT2, GFPT1, GCK, HKDC1, HK1, HK2, HK3, NAGK, GNE, RENBP, NANS, NANP, CMAS, GNPNAT1, AMDHD2, CEMP1, PGM3, NPL, MANSC1, CHI3L1

Subsystem: Amino sugar and nucleotide sugar metabolism